Lactobacillus acidophilus CFH (Tjmoutinho/Lactobacillus): Glycerophospholipid metabolism
Organism: Lactobacillus acidophilus CFH
9 reactions and 9 genes.
The model file names no subsystems; reactions are grouped by the subsystem or pathway that their identifiers have in BiGG, VMH, KEGG or MetaCyc, so a group may be only a fragment of its pathway.

- H2O + Glycerophosphocholine -> H+ + Glycerol-3-phosphate + Choline in the cytosol. sn-Glycero-3-phosphocholine glycerophosphohydrolase (EC 3.1.4.2, 3.1.4.46), encoded by 1421011_._4_._peg_._1156 or 1421011_._4_._peg_._139 or 1421011_._4_._peg_._689.
- NADP + Glycerol-3-phosphate <-> NADPH + H+ + Glycerone-phosphate in the cytosol. sn-Glycerol-3-phosphate:NADP+ 2-oxidoreductase (EC 1.1.1.94), encoded by 1421011_._4_._peg_._1291 or 1421011_._4_._peg_._1291.
- NAD + Glycerol-3-phosphate <-> NADH + H+ + Glycerone-phosphate in the cytosol. sn-Glycerol-3-phosphate:NAD+ 2-oxidoreductase (EC 1.1.1.8, 1.1.1.94), encoded by 1421011_._4_._peg_._1291 or 1421011_._4_._peg_._1291.
- Glycerone-phosphate + Acyl-CoA <-> CoA + Acylglycerone phosphate in the cytosol. Acyl-CoA:glycerone-phosphate O-acyltransferase (EC 2.3.1.42), encoded by 1421011_._4_._peg_._1380.
- H2O + Glycerophosphoethanolamine <-> H+ + Glycerol-3-phosphate + Aminoethanol in the cytosol. sn-Glycero-3-phosphoethanolamine glycerophosphohydrolase (EC 3.1.4.2, 3.1.4.46), encoded by 1421011_._4_._peg_._1156 or 1421011_._4_._peg_._139 or 1421011_._4_._peg_._689.
- CTP + Glycerol-3-phosphate <-> PPi + CDPglycerol in the cytosol. CTP:sn-glycerol-3-phosphate cytidylyltransferase (EC 2.7.7.39), encoded by 1421011_._4_._peg_._155.
- Aminoethanol <-> NH3 + Acetaldehyde in the cytosol. ethanolamine ammonia-lyase (acetaldehyde-forming) (EC 4.3.1.7), encoded by 1421011_._4_._peg_._1253.
- ATP + Choline <-> ADP + H+ + Phosphocholine in the cytosol. ATP:choline phosphotransferase (EC 2.7.1.32), encoded by 1421011_._4_._peg_._355.
- CTP + Phosphoethanolamine <-> PPi + CDPethanolamine in the cytosol. CTP:ethanolamine-phosphate cytidylyltransferase (EC 2.7.7.14), encoded by 1421011_._4_._peg_._1001.